Pathway: Fatty acid metabolism - Anaerobutyricum hallii
KEGG pathway ehl01212
Organism: Anaerobutyricum hallii (Prokaryotes > Bacteria > Clostridia > Anaerobutyricum)
Projected from a reference pathway through KEGG orthologs, so not all of it need apply to this organism.
Class: Pathway map

## Fatty acid biosynthesis, elongation (module M00083, complete in this genome)
1) Acetyl-[acyl-carrier protein] + Malonyl-[acyl-carrier protein] => Acetoacetyl-[acp]. Acetyl-[acyl-carrier protein] + Malonyl-[acyl-carrier protein] <=> Acetoacetyl-[acp] + CO2 + Acyl-carrier protein (R04355, EC 2.3.1.179). Catalysed by 3-oxoacyl-[acyl-carrier-protein] synthase II: EHLA_0870.
2) Acetoacetyl-[acp] => (3R)-3-Hydroxybutanoyl-[acyl-carrier protein]. (3R)-3-Hydroxybutanoyl-[acyl-carrier protein] + NADP+ <=> Acetoacetyl-[acp] + NADPH + H+ (R04533, EC 1.1.1.100). Catalysed by 3-oxoacyl-[acyl-carrier protein] reductase: EHLA_0600, EHLA_0869.
3) (3R)-3-Hydroxybutanoyl-[acyl-carrier protein] => But-2-enoyl-[acyl-carrier protein]. (3R)-3-Hydroxybutanoyl-[acyl-carrier protein] <=> But-2-enoyl-[acyl-carrier protein] + H2O (R04428, EC 4.2.1.59). Catalysed by 3-hydroxyacyl-[acyl-carrier-protein] dehydratase: EHLA_0872.
4) But-2-enoyl-[acyl-carrier protein] => Butyryl-[acp]. Butyryl-[acp] + NAD+ <=> But-2-enoyl-[acyl-carrier protein] + NADH + H+ (R04429, EC 1.3.1.9). Catalysed by enoyl-[acyl-carrier protein] reductase II: EHLA_0867.
5) Butyryl-[acp] + Malonyl-[acyl-carrier protein] => 3-Oxohexanoyl-[acp]. Butyryl-[acp] + Malonyl-[acyl-carrier protein] <=> 3-Oxohexanoyl-[acp] + CO2 + Acyl-carrier protein (R04952, EC 2.3.1.179). Catalysed by 3-oxoacyl-[acyl-carrier-protein] synthase II: EHLA_0870.
6) 3-Oxohexanoyl-[acp] => (3R)-3-Hydroxyhexanoyl-[acyl-carrier protein]. (3R)-3-Hydroxyhexanoyl-[acyl-carrier protein] + NADP+ <=> 3-Oxohexanoyl-[acp] + NADPH + H+ (R04953, EC 1.1.1.100). Catalysed by 3-oxoacyl-[acyl-carrier protein] reductase: EHLA_0600, EHLA_0869.
7) (3R)-3-Hydroxyhexanoyl-[acyl-carrier protein] => trans-Hex-2-enoyl-[acp]. (3R)-3-Hydroxyhexanoyl-[acyl-carrier protein] <=> trans-Hex-2-enoyl-[acp] + H2O (R04954, EC 4.2.1.59). Catalysed by 3-hydroxyacyl-[acyl-carrier-protein] dehydratase: EHLA_0872.
8) trans-Hex-2-enoyl-[acp] => Hexanoyl-[acp]. Hexanoyl-[acp] + NAD+ <=> trans-Hex-2-enoyl-[acp] + NADH + H+ (R04955, EC 1.3.1.9). Catalysed by enoyl-[acyl-carrier protein] reductase II: EHLA_0867.
9) Hexanoyl-[acp] + Malonyl-[acyl-carrier protein] => 3-Oxooctanoyl-[acp]. Hexanoyl-[acp] + Malonyl-[acyl-carrier protein] <=> 3-Oxooctanoyl-[acp] + CO2 + Acyl-carrier protein (R04957, EC 2.3.1.179). Catalysed by 3-oxoacyl-[acyl-carrier-protein] synthase II: EHLA_0870.
10) 3-Oxooctanoyl-[acp] => (3R)-3-Hydroxyoctanoyl-[acyl-carrier protein]. (3R)-3-Hydroxyoctanoyl-[acyl-carrier protein] + NADP+ <=> 3-Oxooctanoyl-[acp] + NADPH + H+ (R04536, EC 1.1.1.100). Catalysed by 3-oxoacyl-[acyl-carrier protein] reductase: EHLA_0600, EHLA_0869.
11) (3R)-3-Hydroxyoctanoyl-[acyl-carrier protein] => trans-Oct-2-enoyl-[acp]. (3R)-3-Hydroxyoctanoyl-[acyl-carrier protein] <=> trans-Oct-2-enoyl-[acp] + H2O (R04537, EC 4.2.1.59). Catalysed by 3-hydroxyacyl-[acyl-carrier-protein] dehydratase: EHLA_0872.
12) trans-Oct-2-enoyl-[acp] => Octanoyl-[acp]. Octanoyl-[acp] + NAD+ <=> trans-Oct-2-enoyl-[acp] + NADH + H+ (R04958, EC 1.3.1.9). Catalysed by enoyl-[acyl-carrier protein] reductase II: EHLA_0867.
13) Octanoyl-[acp] + Malonyl-[acyl-carrier protein] => 3-Oxodecanoyl-[acp]. Octanoyl-[acp] + Malonyl-[acyl-carrier protein] <=> 3-Oxodecanoyl-[acp] + CO2 + Acyl-carrier protein (R04960, EC 2.3.1.179). Catalysed by 3-oxoacyl-[acyl-carrier-protein] synthase II: EHLA_0870.
14) 3-Oxodecanoyl-[acp] => (3R)-3-Hydroxydecanoyl-[acyl-carrier protein]. (3R)-3-Hydroxydecanoyl-[acyl-carrier protein] + NADP+ <=> 3-Oxodecanoyl-[acp] + NADPH (R04534, EC 1.1.1.100). Catalysed by 3-oxoacyl-[acyl-carrier protein] reductase: EHLA_0600, EHLA_0869.
15) (3R)-3-Hydroxydecanoyl-[acyl-carrier protein] => trans-Dec-2-enoyl-[acp]. (3R)-3-Hydroxydecanoyl-[acyl-carrier protein] <=> trans-Dec-2-enoyl-[acp] + H2O (R04535, EC 4.2.1.59). Catalysed by 3-hydroxyacyl-[acyl-carrier-protein] dehydratase: EHLA_0872.
16) trans-Dec-2-enoyl-[acp] => Decanoyl-[acp]. Decanoyl-[acp] + NAD+ <=> trans-Dec-2-enoyl-[acp] + NADH + H+ (R04961, EC 1.3.1.9). Catalysed by enoyl-[acyl-carrier protein] reductase II: EHLA_0867.
17) Decanoyl-[acp] + Malonyl-[acyl-carrier protein] => 3-Oxododecanoyl-[acp]. Decanoyl-[acp] + Malonyl-[acyl-carrier protein] <=> 3-Oxododecanoyl-[acp] + CO2 + Acyl-carrier protein (R04963, EC 2.3.1.179). Catalysed by 3-oxoacyl-[acyl-carrier-protein] synthase II: EHLA_0870.
18) 3-Oxododecanoyl-[acp] => (3R)-3-Hydroxydodecanoyl-[acyl-carrier protein]. (3R)-3-Hydroxydodecanoyl-[acyl-carrier protein] + NADP+ <=> 3-Oxododecanoyl-[acp] + NADPH + H+ (R04964, EC 1.1.1.100). Catalysed by 3-oxoacyl-[acyl-carrier protein] reductase: EHLA_0600, EHLA_0869.
19) (3R)-3-Hydroxydodecanoyl-[acyl-carrier protein] => trans-Dodec-2-enoyl-[acp]. (3R)-3-Hydroxydodecanoyl-[acyl-carrier protein] <=> trans-Dodec-2-enoyl-[acp] + H2O (R04965, EC 4.2.1.59). Catalysed by 3-hydroxyacyl-[acyl-carrier-protein] dehydratase: EHLA_0872.
20) trans-Dodec-2-enoyl-[acp] => Dodecanoyl-[acyl-carrier protein]. Dodecanoyl-[acyl-carrier protein] + NAD+ <=> trans-Dodec-2-enoyl-[acp] + NADH + H+ (R04724, EC 1.3.1.9). Catalysed by enoyl-[acyl-carrier protein] reductase II: EHLA_0867.
21) Dodecanoyl-[acyl-carrier protein] + Malonyl-[acyl-carrier protein] => 3-Oxotetradecanoyl-[acp]. Dodecanoyl-[acyl-carrier protein] + Malonyl-[acyl-carrier protein] <=> 3-Oxotetradecanoyl-[acp] + CO2 + Acyl-carrier protein (R04726, EC 2.3.1.179). Catalysed by 3-oxoacyl-[acyl-carrier-protein] synthase II: EHLA_0870.
22) 3-Oxotetradecanoyl-[acp] => (3R)-3-Hydroxytetradecanoyl-[acyl-carrier protein]. (3R)-3-Hydroxytetradecanoyl-[acyl-carrier protein] + NADP+ <=> 3-Oxotetradecanoyl-[acp] + NADPH + H+ (R04566, EC 1.1.1.100). Catalysed by 3-oxoacyl-[acyl-carrier protein] reductase: EHLA_0600, EHLA_0869.
23) (3R)-3-Hydroxytetradecanoyl-[acyl-carrier protein] => trans-Tetradec-2-enoyl-[acp]. (3R)-3-Hydroxytetradecanoyl-[acyl-carrier protein] <=> trans-Tetradec-2-enoyl-[acp] + H2O (R04568, EC 4.2.1.59). Catalysed by 3-hydroxyacyl-[acyl-carrier-protein] dehydratase: EHLA_0872.
24) trans-Tetradec-2-enoyl-[acp] => Tetradecanoyl-[acp]. Tetradecanoyl-[acp] + NAD+ <=> trans-Tetradec-2-enoyl-[acp] + NADH + H+ (R04966, EC 1.3.1.9). Catalysed by enoyl-[acyl-carrier protein] reductase II: EHLA_0867.
25) Tetradecanoyl-[acp] + Malonyl-[acyl-carrier protein] => 3-Oxohexadecanoyl-[acp]. Tetradecanoyl-[acp] + Malonyl-[acyl-carrier protein] <=> 3-Oxohexadecanoyl-[acp] + CO2 + Acyl-carrier protein (R04968, EC 2.3.1.179). Catalysed by 3-oxoacyl-[acyl-carrier-protein] synthase II: EHLA_0870.
26) 3-Oxohexadecanoyl-[acp] => (3R)-3-Hydroxypalmitoyl-[acyl-carrier protein]. (3R)-3-Hydroxypalmitoyl-[acyl-carrier protein] + NADP+ <=> 3-Oxohexadecanoyl-[acp] + NADPH + H+ (R04543, EC 1.1.1.100). Catalysed by 3-oxoacyl-[acyl-carrier protein] reductase: EHLA_0600, EHLA_0869.
27) (3R)-3-Hydroxypalmitoyl-[acyl-carrier protein] => trans-Hexadec-2-enoyl-[acp]. (3R)-3-Hydroxypalmitoyl-[acyl-carrier protein] <=> trans-Hexadec-2-enoyl-[acp] + H2O (R04544, EC 4.2.1.59). Catalysed by 3-hydroxyacyl-[acyl-carrier-protein] dehydratase: EHLA_0872.
28) trans-Hexadec-2-enoyl-[acp] => Hexadecanoyl-[acp]. Hexadecanoyl-[acp] + NAD+ <=> trans-Hexadec-2-enoyl-[acp] + NADH + H+ (R04969, EC 1.3.1.9). Catalysed by enoyl-[acyl-carrier protein] reductase II: EHLA_0867.

## Fatty acid biosynthesis, initiation (module M00082, partly present)
1) Acetyl-CoA => Malonyl-CoA. ATP + Acetyl-CoA + HCO3- <=> ADP + Orthophosphate + Malonyl-CoA (R00742, EC 6.4.1.2). Catalysed by acetyl-CoA carboxylase, biotin carboxylase subunit: EHLA_0873; acetyl-CoA carboxylase biotin carboxyl carrier protein: EHLA_0871.
2) Malonyl-CoA => Malonyl-[acyl-carrier protein]. Malonyl-CoA + Acyl-carrier protein <=> CoA + Malonyl-[acyl-carrier protein] (R01626, EC 2.3.1.39). Catalysed by [acyl-carrier-protein] S-malonyltransferase: EHLA_0868.
3) From the substrate of step 1: Acetyl-CoA => Acetyl-[acyl-carrier protein]. Reaction R01624. No gene is listed for this step.
4) Acetyl-[acyl-carrier protein] + Malonyl-[acyl-carrier protein] => Acetoacetyl-[acp]. Reaction R04355 (EHLA_0870), as in step 1 of module M00083.
* Alternative to steps 3-4: Acetyl-CoA + Malonyl-[acyl-carrier protein] => Acetoacetyl-[acp]. Acetyl-CoA + Malonyl-[acyl-carrier protein] <=> Acetoacetyl-[acp] + CoA + CO2 (R10707, EC 2.3.1.180). Catalysed by 3-oxoacyl-[acyl-carrier-protein] synthase III: EHLA_0865.

## Further reactions
* Hexanoyl-CoA => trans-Hex-2-enoyl-CoA. Hexanoyl-CoA + FAD <=> trans-Hex-2-enoyl-CoA + FADH2 (R04751, EC 1.3.8.1). Catalysed by butyryl-CoA dehydrogenase: EHLA_0166, EHLA_0977.
* 3-Oxohexanoyl-CoA <=> Butanoyl-CoA + Acetyl-CoA. Acetyl-CoA + Butanoyl-CoA <=> CoA + 3-Oxohexanoyl-CoA (R01177, EC 2.3.1.9). Catalysed by acetyl-CoA C-acetyltransferase: EHLA_0163.
* Butanoyl-CoA <=> Crotonoyl-CoA. Butanoyl-CoA + FAD <=> FADH2 + Crotonoyl-CoA (R01175, EC 1.3.8.1). Catalysed by butyryl-CoA dehydrogenase: EHLA_0166, EHLA_0977.
* Acetoacetyl-CoA <=> Acetyl-CoA. 2 Acetyl-CoA <=> CoA + Acetoacetyl-CoA (R00238, EC 2.3.1.9). Catalysed by acetyl-CoA C-acetyltransferase: EHLA_0163.
* Hexadecanoyl-[acp] => 3-Oxostearoyl-[acp]. Hexadecanoyl-[acp] + Malonyl-[acyl-carrier protein] <=> 3-Oxostearoyl-[acp] + Acyl-carrier protein + CO2 (R07762, EC 2.3.1.179). Catalysed by 3-oxoacyl-[acyl-carrier-protein] synthase II: EHLA_0870.
* 3-Oxostearoyl-[acp] => (3R)-3-Hydroxyoctadecanoyl-[acyl-carrier protein]. 3-Oxostearoyl-[acp] + NADPH + H+ <=> (3R)-3-Hydroxyoctadecanoyl-[acyl-carrier protein] + NADP+ (R07763, EC 1.1.1.100). Catalysed by 3-oxoacyl-[acyl-carrier protein] reductase: EHLA_0600, EHLA_0869.
* (3R)-3-Hydroxyoctadecanoyl-[acyl-carrier protein] => (2E)-Octadecenoyl-[acp]. (3R)-3-Hydroxyoctadecanoyl-[acyl-carrier protein] <=> (2E)-Octadecenoyl-[acp] + H2O (R07764, EC 2.3.1.-, 4.2.1.-). Catalysed by 3-hydroxyacyl-[acyl-carrier-protein] dehydratase: EHLA_0872.
* (2E)-Octadecenoyl-[acp] => Octadecanoyl-[acyl-carrier protein]. (2E)-Octadecenoyl-[acp] + NADH + H+ <=> Octadecanoyl-[acyl-carrier protein] + NAD+ (R07765, EC 1.3.1.9). Catalysed by enoyl-[acyl-carrier protein] reductase II: EHLA_0867.

## Modules complete in this genome
* Fatty acid biosynthesis, elongation (M00083)
